One subsystem of Path2Models BMID000000140896, a genome-scale metabolic model of Streptococcus pneumoniae serotype A19 (strain TCH8431): 1 reaction and 1 gene.
The model assigns no subsystems; reactions are grouped by the KEGG pathway of their KEGG reaction, so a group may be only a fragment of its pathway. Arrows are two-way because the pipeline did not curate directions.

1. S-Adenosyl-L-methionine:caffeoyl-CoA 3-O-methyltransferase, EC 2.1.1.104
   H(+) + S-adenosyl-L-homocysteine + feruloyl-CoA <=> S-adenosyl-L-methionine + caffeoyl-CoA  (intracellular)
   Genes: MetaCyc_GH2H_1544_MONOMER

Subsystem: Stilbenoid, diarylheptanoid and gingerol biosynthesis